Transport, periplasmatic in Acinetobacter baumannii Ab11111 (part 1 of 2)
Subsystem of AGORA2 Acinetobacter baumannii Ab11111, a genome-scale metabolic model of Acinetobacter baumannii Ab11111, version 2.01. It holds 305 reactions.

reaction | equation | compartment | EC | gene rule | PMID
2-Hydroxyphenylacetate diffusion extracellular to periplasm | 2-Hydroxyphenylacetate [extracellular space] <=> 2-Hydroxyphenylacetate [periplasm] | several | - | - | -
2-Hydroxyphenylacetate transport in via proton symport reversible, periplasmatic | 2-Hydroxyphenylacetate [periplasm] + H+ [periplasm] <=> 2-Hydroxyphenylacetate [cytosol] + H+ [cytosol] | several | - | - | -
4-Aminobutanoate diffusion extracellular to periplasm | 4-Aminobutanoate [extracellular space] <=> 4-Aminobutanoate [periplasm] | several | - | - | -
Transport of 4-Aminobutyrate  via Proton Symport, Reversible, periplasmatic | 4-Aminobutanoate [periplasm] + H+ [periplasm] <=> 4-Aminobutanoate [cytosol] + H+ [cytosol] | several | - | - | -
4-hydroxyphenylacetate diffusion extracellular to periplasm | 4-hydroxyphenylacetate [extracellular space] <=> 4-hydroxyphenylacetate [periplasm] | several | - | - | -
hydroxyphenylacetate transport in via proton symporter, periplasmatic | 4-hydroxyphenylacetate [periplasm] + H+ [periplasm] <=> 4-hydroxyphenylacetate [cytosol] + H+ [cytosol] | several | - | - | -
7-Aminoclonazepam diffusion extracellular to periplasm | 7-Aminoclonazepam [extracellular space] <=> 7-Aminoclonazepam [periplasm] | several | - | - | -
7-Aminoclonazepam transport, reversible, hypothetical reaction, periplasmatic | 7-Aminoclonazepam [periplasm] <=> 7-Aminoclonazepam [cytosol] | several | - | - | -
acetoacetate diffusion extracellular to periplasm | Acetoacetate [extracellular space] <=> Acetoacetate [periplasm] | several | - | - | -
Acetoacetate Transport via Proton Symport, periplasmatic | Acetoacetate [periplasm] + H+ [periplasm] <=> Acetoacetate [cytosol] + H+ [cytosol] | several | - | - | -
acetaldehyde diffusion extracellular to periplasm | Acetaldehyde [extracellular space] <=> Acetaldehyde [periplasm] | several | - | - | -
Acetaldehyde Reversible Transport, periplasmatic | Acetaldehyde [periplasm] <=> Acetaldehyde [cytosol] | several | - | - | -
N-acetyl-D-glucosamine diffusion extracellular to periplasm | N-acetyl-D-glucosamine [extracellular space] <=> N-acetyl-D-glucosamine [periplasm] | several | - | - | -
N-Acetyl-D-glucosamine transport via PEP:Pyr PTS, periplasmatic | N-acetyl-D-glucosamine [periplasm] + Phosphoenolpyruvate [cytosol] => N-acetyl-D-glucosamine 6-phosphate(2-) [cytosol] + Pyruvate [cytosol] | several | - | - | -
acetate diffusion extracellular to periplasm | Acetate [extracellular space] <=> Acetate [periplasm] | several | - | - | -
acetate transporter, periplasmatic | Acetate [periplasm] <=> Acetate [cytosol] | several | - | - | -
Adenine diffusion extracellular to periplasm | Adenine [extracellular space] <=> Adenine [periplasm] | several | - | - | -
Adenosylcobalamin diffusion extracellular to periplasm | Adenosylcobalamin [extracellular space] <=> Adenosylcobalamin [periplasm] | several | - | - | -
Adenosylcobalamin transport via ABC system, periplasmatic | Adenosylcobalamin [periplasm] + ATP [cytosol] + H2O [cytosol] => Adenosylcobalamin [cytosol] + ADP [cytosol] + H+ [cytosol] + phosphate [cytosol] | several | - | - | -
2-Oxoglutarate diffusion extracellular to periplasm | 2-Oxoglutarate [extracellular space] <=> 2-Oxoglutarate [periplasm] | several | - | - | -
2-oxoglutarate reversible transport via symport, periplasmatic | 2-Oxoglutarate [periplasm] + H+ [periplasm] <=> 2-Oxoglutarate [cytosol] + H+ [cytosol] | several | - | - | -
L-alanyl-L-aspartate diffusion extracellular to periplasm | L-alanyl-L-aspartate [extracellular space] <=> L-alanyl-L-aspartate [periplasm] | several | - | - | -
L-alanyl-L-aspartate transport via ABC system, periplasmatic | L-alanyl-L-aspartate [periplasm] + ATP [cytosol] + H2O [cytosol] => ADP [cytosol] + L-alanyl-L-aspartate [cytosol] + H+ [cytosol] + phosphate [cytosol] | several | - | - | -
L-alanyl-L-glutamine diffusion extracellular to periplasm | L-alanyl-L-glutamine [extracellular space] <=> L-alanyl-L-glutamine [periplasm] | several | - | - | -
L-alanyl-L-glutamine transport via ABC system, periplasmatic | L-alanyl-L-glutamine [periplasm] + ATP [cytosol] + H2O [cytosol] => ADP [cytosol] + L-alanyl-L-glutamine [cytosol] + H+ [cytosol] + phosphate [cytosol] | several | - | - | -
L-alanyl-L-glutamate diffusion extracellular to periplasm | L-alanyl-L-glutamate [extracellular space] <=> L-alanyl-L-glutamate [periplasm] | several | - | - | -
L-alanyl-L-glutamate transport via ABC system, periplasmatic | L-alanyl-L-glutamate [periplasm] + ATP [cytosol] + H2O [cytosol] => ADP [cytosol] + L-alanyl-L-glutamate [cytosol] + H+ [cytosol] + phosphate [cytosol] | several | - | - | -
L-alanylglycine diffusion extracellular to periplasm | L-alanylglycine [extracellular space] <=> L-alanylglycine [periplasm] | several | - | - | -
L-alanylglycine transport via ABC system, periplasmatic | L-alanylglycine [periplasm] + ATP [cytosol] + H2O [cytosol] => ADP [cytosol] + L-alanylglycine [cytosol] + H+ [cytosol] + phosphate [cytosol] | several | - | - | -
L-alanyl-L-histidine diffusion extracellular to periplasm | L-alanyl-L-histidine [extracellular space] <=> L-alanyl-L-histidine [periplasm] | several | - | - | -
L-alanyl-L-histidine transport via ABC system, periplasmatic | L-alanyl-L-histidine [periplasm] + ATP [cytosol] + H2O [cytosol] => ADP [cytosol] + L-alanyl-L-histidine [cytosol] + H+ [cytosol] + phosphate [cytosol] | several | - | - | -
L-alanyl-L-leucine diffusion extracellular to periplasm | L-alanyl-L-leucine [extracellular space] <=> L-alanyl-L-leucine [periplasm] | several | - | - | -
L-alanyl-L-leucine transport via ABC system, periplasmatic | L-alanyl-L-leucine [periplasm] + ATP [cytosol] + H2O [cytosol] => ADP [cytosol] + L-alanyl-L-leucine [cytosol] + H+ [cytosol] + phosphate [cytosol] | several | - | - | -
L-alanyl-L-threonine diffusion extracellular to periplasm | L-alanyl-L-threonine [extracellular space] <=> L-alanyl-L-threonine [periplasm] | several | - | - | -
L-alanyl-L-threonine transport via ABC system, periplasmatic | L-alanyl-L-threonine [periplasm] + ATP [cytosol] + H2O [cytosol] => ADP [cytosol] + L-alanyl-L-threonine [cytosol] + H+ [cytosol] + phosphate [cytosol] | several | - | - | -
D-alanine diffusion extracellular to periplasm | D-alanine [extracellular space] <=> D-alanine [periplasm] | several | - | - | -
D-Alanine Transport via Proton Symport, periplasmatic | D-alanine [periplasm] + H+ [periplasm] <=> D-alanine [cytosol] + H+ [cytosol] | several | - | - | -
L-alanine diffusion extracellular to periplasm | L-alanine [extracellular space] <=> L-alanine [periplasm] | several | - | - | -
Transport of Alanine via Pat4, periplasmatic | L-alanine [periplasm] <=> L-alanine [cytosol] | several | - | - | -
L-alanine transport in via proton symport, periplasmatic | L-alanine [periplasm] + H+ [periplasm] => L-alanine [cytosol] + H+ [cytosol] | several | - | - | -
Alanine-Sodium Symporter, periplasmatic | L-alanine [periplasm] + Sodium [periplasm] => L-alanine [cytosol] + Sodium [cytosol] | several | - | - | -
Allantoin diffusion extracellular to periplasm | Allantoin [extracellular space] <=> Allantoin [periplasm] | several | - | - | -
Allatoin transport in via proton symport, periplasmatic | Allantoin [periplasm] + H+ [periplasm] <=> Allantoin [cytosol] + H+ [cytosol] | several | - | - | -
7-Amino Nitrozepam diffusion extracellular to periplasm | 7-Amino Nitrozepam [extracellular space] <=> 7-Amino Nitrozepam [periplasm] | several | - | - | -
7-Amino Nitrozepam transport, reversible, hypothetical reaction, periplasmatic | 7-Amino Nitrozepam [periplasm] <=> 7-Amino Nitrozepam [cytosol] | several | - | - | -
Arbutin diffusion extracellular to periplasm | Arbutin [extracellular space] <=> Arbutin [periplasm] | several | - | - | -
arbutin transport via PEP:Pyr PTS, periplasmatic | Arbutin [periplasm] + Phosphoenolpyruvate [cytosol] => Arbutin 6-phosphate [cytosol] + Pyruvate [cytosol] | several | - | - | -
L-arginine diffusion extracellular to periplasm | L-arginine [extracellular space] <=> L-arginine [periplasm] | several | - | - | -
L arginine transport in via proton symport, periplasmatic | L-arginine [periplasm] + H+ [periplasm] => L-arginine [cytosol] + H+ [cytosol] | several | - | - | -
Y+Lat2 Utilized Transport, periplasmatic | L-arginine [periplasm] + Ornithine [cytosol] <=> L-arginine [cytosol] + Ornithine [periplasm] | several | - | - | -
ornithine transport via ABC system, periplasmatic | ATP [cytosol] + H2O [cytosol] + Ornithine [periplasm] => ADP [cytosol] + H+ [cytosol] + Ornithine [cytosol] + phosphate [cytosol] | several | 3.6.3.21 | - | -
Ornithine diffusion extracellular to periplasm | Ornithine [extracellular space] <=> Ornithine [periplasm] | several | - | - | -
L-aspartate diffusion extracellular to periplasm | L-aspartate [extracellular space] <=> L-aspartate [periplasm] | several | - | - | -
L-aspartate transport via ABC system, periplasmatic | L-aspartate [periplasm] + ATP [cytosol] + H2O [cytosol] => ADP [cytosol] + L-aspartate [cytosol] + H+ [cytosol] + phosphate [cytosol] | several | 3.6.3.21 | - | -
L-aspartate reversible transport via proton symport, periplasmatic | L-aspartate [periplasm] + H+ [periplasm] <=> L-aspartate [cytosol] + H+ [cytosol] | several | - | - | -
Aspartate transport via proton symport (2 H) irreversible, periplasmatic | L-aspartate [periplasm] + 2 H+ [periplasm] => L-aspartate [cytosol] + 2 H+ [cytosol] | several | - | - | -
(R)-3-hydroxybutyrate diffusion extracellular to periplasm | (R)-3-hydroxybutyrate [extracellular space] <=> (R)-3-hydroxybutyrate [periplasm] | several | - | - | -
Transport of (R)-3-hydroxybutanoate [extraorganism-cytosol](passive), periplasmatic | (R)-3-hydroxybutyrate [periplasm] <=> (R)-3-hydroxybutyrate [cytosol] | several | - | - | -
butanesulfonate diffusion extracellular to periplasm | butanesulfonate [extracellular space] <=> butanesulfonate [periplasm] | several | - | - | -
butanesulfonate transport via ABC system, periplasmatic | ATP [cytosol] + butanesulfonate [periplasm] + H2O [cytosol] => ADP [cytosol] + butanesulfonate [cytosol] + H+ [cytosol] + phosphate [cytosol] | several | - | - | -
butyrate diffusion extracellular to periplasm | Butyrate [extracellular space] <=> Butyrate [periplasm] | several | - | - | -
Butyrate Transport via Proton Symport, Reversible, periplasmatic | Butyrate [periplasm] + H+ [periplasm] <=> Butyrate [cytosol] + H+ [cytosol] | several | - | - | -
calcium(2+) diffusion extracellular to periplasm | calcium(2+) [extracellular space] <=> calcium(2+) [periplasm] | several | 3.6.3.8 | - | -
Calcium transport via proton antiport, irreversible, periplasmatic | calcium(2+) [periplasm] + H+ [cytosol] => calcium(2+) [cytosol] + H+ [periplasm] | several | - | - | -
Cob(I)alamin diffusion extracellular to periplasm | Cob(I)alamin [extracellular space] <=> Cob(I)alamin [periplasm] | several | - | - | -
Cob(1)alamin transport via ABC system, periplasmatic | ATP [cytosol] + Cob(I)alamin [periplasm] + H2O [cytosol] => ADP [cytosol] + Cob(I)alamin [cytosol] + H+ [cytosol] + phosphate [cytosol] | several | 3.6.3.33 | - | -
Cob(II)alamin diffusion extracellular to periplasm | Cob(II)alamin [extracellular space] <=> Cob(II)alamin [periplasm] | several | - | - | -
Cob(II)alamin transport via ABC system, periplasmatic | ATP [cytosol] + Cob(II)alamin [periplasm] + H2O [cytosol] => ADP [cytosol] + Cob(II)alamin [cytosol] + H+ [cytosol] + phosphate [cytosol] | several | - | - | -
cadmium transport out via ABC system, periplasmatic | ATP [cytosol] + Cadmium [cytosol] + H2O [cytosol] => ADP [cytosol] + Cadmium [periplasm] + H+ [cytosol] + phosphate [cytosol] | several | - | - | -
cadmium transport out via antiport, reversible, periplasmatic | Cadmium [cytosol] + H+ [periplasm] + potassium [periplasm] <=> Cadmium [periplasm] + H+ [cytosol] + potassium [cytosol] | several | - | - | -
Cadmium diffusion extracellular to periplasm | Cadmium [extracellular space] <=> Cadmium [periplasm] | several | - | - | -
potassium transport via uniport reversible (facilitated diffusion), periplasmatic | potassium [periplasm] <=> potassium [cytosol] | several | - | - | -
potassium proton antiporter irreversible, periplasmatic | H+ [periplasm] + potassium [cytosol] => H+ [cytosol] + potassium [periplasm] | several | - | - | -
potassium diffusion extracellular to periplasm | potassium [extracellular space] <=> potassium [periplasm] | several | - | - | -
ZN2t4, periplasmatic | H+ [periplasm] + potassium [periplasm] + Zinc [cytosol] <=> H+ [cytosol] + potassium [cytosol] + Zinc [periplasm] | several | - | - | -
Zinc diffusion extracellular to periplasm | Zinc [extracellular space] <=> Zinc [periplasm] | several | - | - | -
zinc transport via ABC system, periplasmatic | ATP [cytosol] + H2O [cytosol] + Zinc [periplasm] => ADP [cytosol] + H+ [cytosol] + phosphate [cytosol] + Zinc [cytosol] | several | 3.6.3.5 | - | -
L-cysteinylglycine diffusion extracellular to periplasm | L-cysteinylglycine [extracellular space] <=> L-cysteinylglycine [periplasm] | several | - | - | -
L-cysteinylglycine transport via ABC system, periplasmatic | ATP [cytosol] + L-cysteinylglycine [periplasm] + H2O [cytosol] => ADP [cytosol] + L-cysteinylglycine [cytosol] + H+ [cytosol] + phosphate [cytosol] | several | - | - | -
Chloramphenicol diffusion extracellular to periplasm | Chloramphenicol [extracellular space] <=> Chloramphenicol [periplasm] | several | - | - | -
Chloramphenicol transport, reversible, hypothetical reaction, periplasmatic | Chloramphenicol [periplasm] <=> Chloramphenicol [cytosol] | several | - | - | -
Choline diffusion extracellular to periplasm | Choline [extracellular space] <=> Choline [periplasm] | several | - | - | -
choline transport via proton symport, reversible, periplasmatic | Choline [periplasm] + H+ [periplasm] <=> Choline [cytosol] + H+ [cytosol] | several | - | - | -
Citrate diffusion extracellular to periplasm | Citrate [extracellular space] <=> Citrate [periplasm] | several | - | - | -
iron (III) dicitrate transport via ABC system, periplasmatic | ATP [cytosol] + 2 Citrate [periplasm] + Fe3+ [periplasm] + H2O [cytosol] => ADP [cytosol] + 2 Citrate [cytosol] + Fe3+ [cytosol] + H+ [cytosol] + phosphate [cytosol] | several | - | - | -
Chloride diffusion extracellular to periplasm | Chloride [extracellular space] <=> Chloride [periplasm] | several | - | - | -
Major Facilitator(MFS) TCDB:2.A.1.14.6, periplasmatic | Chloride [periplasm] <=> Chloride [cytosol] | several | - | - | -
carbon dioxide diffusion extracellular to periplasm | CO2 [extracellular space] <=> CO2 [periplasm] | several | - | - | -
CO2 Transporter via Diffusion, periplasmatic | CO2 [periplasm] <=> CO2 [cytosol] | several | - | - | -
Co2+ diffusion extracellular to periplasm | Co2+ [extracellular space] <=> Co2+ [periplasm] | several | - | - | -
cobalt transport in/out via permease (no H+), periplasmatic | Co2+ [cytosol] <=> Co2+ [periplasm] | several | - | - | -
cytosine diffusion extracellular to periplasm | cytosine [extracellular space] <=> cytosine [periplasm] | several | - | - | -
cytosine transport in via proton symport, periplasmatic | cytosine [periplasm] + H+ [periplasm] => cytosine [cytosol] + H+ [cytosol] | several | - | - | -
Cu2+ diffusion extracellular to periplasm | Cu2+ [extracellular space] <=> Cu2+ [periplasm] | several | - | - | -
Copper transport via ABC system, periplasmatic | ATP [cytosol] + Cu2+ [periplasm] + H2O [cytosol] => ADP [cytosol] + Cu2+ [cytosol] + H+ [cytosol] + phosphate [cytosol] | several | - | - | -
Copper export via ATPase, periplasmatic | ATP [cytosol] + Cu2+ [cytosol] + H2O [cytosol] => ADP [cytosol] + Cu2+ [periplasm] + H+ [cytosol] + phosphate [cytosol] | several | - | - | -
Cyanate diffusion extracellular to periplasm | Cyanate [extracellular space] <=> Cyanate [periplasm] | several | - | - | -
Cyanate transport via proton symport, periplasmatic | Cyanate [periplasm] + H+ [periplasm] => Cyanate [cytosol] + H+ [cytosol] | several | - | - | -
Clonazepam diffusion extracellular to periplasm | Clonazepam [extracellular space] <=> Clonazepam [periplasm] | several | - | - | -
Clonazepam transport, reversible, hypothetical reaction, periplasmatic | Clonazepam [periplasm] <=> Clonazepam [cytosol] | several | - | - | -
ethanesulfonate diffusion extracellular to periplasm | ethanesulfonate [extracellular space] <=> ethanesulfonate [periplasm] | several | - | - | -
ethanesulfonate transport via ABC system, periplasmatic | ATP [cytosol] + ethanesulfonate [periplasm] + H2O [cytosol] => ADP [cytosol] + ethanesulfonate [cytosol] + H+ [cytosol] + phosphate [cytosol] | several | - | - | -
ethanol diffusion extracellular to periplasm | Ethanol [extracellular space] <=> Ethanol [periplasm] | several | - | - | -
ethanol reversible transport via proton symport, periplasmatic | Ethanol [periplasm] + H+ [periplasm] <=> Ethanol [cytosol] + H+ [cytosol] | several | - | - | -
Fe2+ diffusion extracellular to periplasm | Fe2+ [extracellular space] <=> Fe2+ [periplasm] | several | - | - | -
iron (II) transport via ABC system, periplasmatic | ATP [cytosol] + Fe2+ [periplasm] + H2O [cytosol] => ADP [cytosol] + Fe2+ [cytosol] + H+ [cytosol] + phosphate [cytosol] | several | - | - | -
Fe3+ diffusion extracellular to periplasm | Fe3+ [extracellular space] <=> Fe3+ [periplasm] | several | - | - | -
iron (III) transport via ABC system, periplasmatic | ATP [cytosol] + Fe3+ [periplasm] + H2O [cytosol] => ADP [cytosol] + Fe3+ [cytosol] + H+ [cytosol] + phosphate [cytosol] | several | 3.6.3.30 | - | -
Ferrichrome diffusion extracellular to periplasm | Ferrichrome [extracellular space] <=> Ferrichrome [periplasm] | several | - | - | -
Ferrichrome transport via ABC module, periplasmatic | ATP [cytosol] + Ferrichrome [periplasm] + H2O [cytosol] => ADP [cytosol] + Ferrichrome [cytosol] + H+ [cytosol] + phosphate [cytosol] | several | 3.6.3.34 | - | -
D-Fructose diffusion extracellular to periplasm | D-Fructose [extracellular space] <=> D-Fructose [periplasm] | several | - | - | -
D-fructose transport via PEP:Pyr PTS, periplasmatic | D-Fructose [periplasm] + Phosphoenolpyruvate [cytosol] => D-Fructose 1-phosphate [cytosol] + Pyruvate [cytosol] | several | - | - | -
Fumarate diffusion extracellular to periplasm | Fumarate [extracellular space] <=> Fumarate [periplasm] | several | - | - | -
Fumarate transport via proton symport (2 H), periplasmatic | Fumarate [periplasm] + 2 H+ [periplasm] => Fumarate [cytosol] + 2 H+ [cytosol] | several | - | - | -
Fumarate transport via diffusion, periplasmatic | Fumarate [cytosol] <=> Fumarate [periplasm] | several | - | - | -
D-Galactonate diffusion extracellular to periplasm | D-Galactonate [extracellular space] <=> D-Galactonate [periplasm] | several | - | - | -
D-galactonate transport via proton symport, reversible, periplasmatic | D-Galactonate [periplasm] + H+ [periplasm] <=> D-Galactonate [cytosol] + H+ [cytosol] | several | - | - | -
galactitol diffusion extracellular to periplasm | galactitol [extracellular space] <=> galactitol [periplasm] | several | - | - | -
Galactitol transport via PEP:Pyr PTS, periplasmatic | galactitol [periplasm] + Phosphoenolpyruvate [cytosol] => Galactitol 1-phosphate [cytosol] + Pyruvate [cytosol] | several | - | - | -
D-Glucosamine diffusion extracellular to periplasm | D-Glucosamine [extracellular space] <=> D-Glucosamine [periplasm] | several | - | - | -
D-glucosamine transport via PEP:Pyr PTS, periplasmatic | D-Glucosamine [periplasm] + Phosphoenolpyruvate [cytosol] => D-Glucosamine 6-phosphate [cytosol] + Pyruvate [cytosol] | several | - | - | -
glycolaldehyde diffusion extracellular to periplasm | glycolaldehyde [extracellular space] <=> glycolaldehyde [periplasm] | several | - | - | -
Glycoaldehydye reversible transport, periplasmatic | glycolaldehyde [periplasm] <=> glycolaldehyde [cytosol] | several | - | - | -
D-gluconate diffusion extracellular to periplasm | D-gluconate [extracellular space] <=> D-gluconate [periplasm] | several | - | - | -
D-glucose diffusion extracellular to periplasm | D-glucose [extracellular space] <=> D-glucose [periplasm] | several | - | - | -
D-glucose transport via PEP:Pyr PTS, periplasmatic | D-glucose [periplasm] + Phosphoenolpyruvate [cytosol] => D-Glucose 6-phosphate [cytosol] + Pyruvate [cytosol] | several | - | - | -
L-glutamate diffusion extracellular to periplasm | L-glutamate [extracellular space] <=> L-glutamate [periplasm] | several | - | - | -
L-glutamate transport via ABC system, periplasmatic | ATP [cytosol] + L-glutamate [periplasm] + H2O [cytosol] => ADP [cytosol] + L-glutamate [cytosol] + H+ [cytosol] + phosphate [cytosol] | several | 3.6.3.21 | - | -
L-glutamate transport via proton symport, reversible, periplasmatic | L-glutamate [periplasm] + H+ [periplasm] <=> L-glutamate [cytosol] + H+ [cytosol] | several | - | - | -
Na+/glutamate symport (reversible), periplasmatic | L-glutamate [periplasm] + Sodium [periplasm] <=> L-glutamate [cytosol] + Sodium [cytosol] | several | - | - | -
Glycyl-L-asparagine diffusion extracellular to periplasm | Glycyl-L-asparagine [extracellular space] <=> Glycyl-L-asparagine [periplasm] | several | - | - | -
Glycyl-L-asparagine transport via ABC system, periplasmatic | ATP [cytosol] + Glycyl-L-asparagine [periplasm] + H2O [cytosol] => ADP [cytosol] + Glycyl-L-asparagine [cytosol] + H+ [cytosol] + phosphate [cytosol] | several | - | - | -
Glycyl-L-aspartate diffusion extracellular to periplasm | Glycyl-L-aspartate [extracellular space] <=> Glycyl-L-aspartate [periplasm] | several | - | - | -
Glycyl-L-aspartate transport via ABC system, periplasmatic | ATP [cytosol] + Glycyl-L-aspartate [periplasm] + H2O [cytosol] => ADP [cytosol] + Glycyl-L-aspartate [cytosol] + H+ [cytosol] + phosphate [cytosol] | several | - | - | -
glycine betaine diffusion extracellular to periplasm | glycine betaine [extracellular space] <=> glycine betaine [periplasm] | several | - | - | -
Glycine betaine transport via ABC system, periplasmatic | ATP [cytosol] + glycine betaine [periplasm] + H2O [cytosol] => ADP [cytosol] + glycine betaine [cytosol] + H+ [cytosol] + phosphate [cytosol] | several | - | - | -
Glycine betaine transport via proton symport, reversible, periplasmatic | glycine betaine [periplasm] + H+ [periplasm] <=> glycine betaine [cytosol] + H+ [cytosol] | several | - | - | -
Gly-Cys diffusion extracellular to periplasm | Gly-Cys [extracellular space] <=> Gly-Cys [periplasm] | several | - | - | -
Gly-Cys ABC transporter, periplasmatic | ATP [cytosol] + Gly-Cys [periplasm] + H2O [cytosol] => ADP [cytosol] + Gly-Cys [cytosol] + H+ [cytosol] + phosphate [cytosol] | several | - | - | -
Glycyl-L-glutamine diffusion extracellular to periplasm | Glycyl-L-glutamine [extracellular space] <=> Glycyl-L-glutamine [periplasm] | several | - | - | -
Glycyl-L-glutamine transport via ABC system, periplasmatic | ATP [cytosol] + Glycyl-L-glutamine [periplasm] + H2O [cytosol] => ADP [cytosol] + Glycyl-L-glutamine [cytosol] + H+ [cytosol] + phosphate [cytosol] | several | - | - | -
Glycyl-L-glutamate diffusion extracellular to periplasm | Glycyl-L-glutamate [extracellular space] <=> Glycyl-L-glutamate [periplasm] | several | - | - | -
Glycyl-L-glutamate transport via ABC system, periplasmatic | ATP [cytosol] + Glycyl-L-glutamate [periplasm] + H2O [cytosol] => ADP [cytosol] + Glycyl-L-glutamate [cytosol] + H+ [cytosol] + phosphate [cytosol] | several | - | - | -
Glycylleucine diffusion extracellular to periplasm | Glycylleucine [extracellular space] <=> Glycylleucine [periplasm] | several | - | - | -
Transport of Glycylleucine by the Apical Pept1 Amino Acid Transporters, periplasmatic | Glycylleucine [periplasm] + H+ [periplasm] => Glycylleucine [cytosol] + H+ [cytosol] | several | - | - | -
Glycyl-L-methionine diffusion extracellular to periplasm | Glycyl-L-methionine [extracellular space] <=> Glycyl-L-methionine [periplasm] | several | - | - | -
Glycyl-L-methionine transport via ABC system, periplasmatic | ATP [cytosol] + Glycyl-L-methionine [periplasm] + H2O [cytosol] => ADP [cytosol] + Glycyl-L-methionine [cytosol] + H+ [cytosol] + phosphate [cytosol] | several | - | - | -
Glycylphenylalanine diffusion extracellular to periplasm | Glycylphenylalanine [extracellular space] <=> Glycylphenylalanine [periplasm] | several | - | - | -
Glycyl-L-phenylalanine transport via ABC system, periplasmatic | ATP [cytosol] + Glycylphenylalanine [periplasm] + H2O [cytosol] => ADP [cytosol] + Glycylphenylalanine [cytosol] + H+ [cytosol] + phosphate [cytosol] | several | - | - | -